Cardiolipin Biosynthesis CL(20:3(11Z,14Z,17Z)/18:2(9Z,12Z)/18:4(6Z,9Z,12Z,15Z)/14:0) (SMP0324710)

Organism: Mus musculus
Category: Metabolite Pathway / Metabolic

Summary
Cardiolipin (CL) is an important component of the inner mitochondrial membrane where it constitutes about 20% of the total lipid composition. It is essential for the optimal function of numerous enzymes that are involved in mitochondrial energy metabolism (Wikipedia). Cardiolipin biosynthesis occurs mainly in the mitochondria, but there also exists an alternative synthesis route for CDP-diacylglycerol that takes place in the endoplasmic reticulum. This second route may supplement this pathway. All membrane-localized enzymes are coloured dark green in the image. First, dihydroxyacetone phosphate (or glycerone phosphate) from glycolysis is used by the cytosolic enzyme glycerol-3-phosphate dehydrogenase [NAD(+)] to synthesize sn-glycerol 3-phosphate. Second, the mitochondrial outer membrane enzyme glycerol-3-phosphate acyltransferase esterifies an acyl-group to the sn-1 position of sn-glycerol 3-phosphate to form 1-acyl-sn-glycerol 3-phosphate (lysophosphatidic acid or LPA). Third, the enzyme 1-acyl-sn-glycerol-3-phosphate acyltransferase converts LPA into phosphatidic acid (PA or 1,2-diacyl-sn-glycerol 3-phosphate) by esterifying an acyl-group to the sn-2 position of the glycerol backbone. PA is then transferred to the inner mitochondrial membrane to continue cardiolipin synthesis. Fourth, magnesium-dependent phosphatidate cytidylyltransferase catalyzes the conversion of PA into CDP-diacylglycerol. Fifth, CDP-diacylglycerol--glycerol-3-phosphate 3-phosphatidyltransferase synthesizes phosphatidylglycerophosphate (PGP). Sixth, phosphatidylglycerophosphatase and protein-tyrosine phosphatase dephosphorylates PGP to form phosphatidylglycerol (PG). Last, cardiolipin synthase catalyzes the synthesis of cardiolipin by transferring a phosphatidyl group from a second CDP-diacylglycerol to PG. It requires a divalent metal cation cofactor.

Reactions among these elements
1. Dihydroxyacetone phosphate + NADH => Glycerol 3-phosphate + NAD; catalysed by Glycerol-3-phosphate dehydrogenase [NAD(+)], cytoplasmic (Gpd1)

Proteins
Glycerol-3-phosphate dehydrogenase [NAD(+)], cytoplasmic (Gpd1, P13707); Glycerol-3-phosphate dehydrogenase [NAD(+)], cytoplasmic (Gpd1, Q5DTS5); 1-Acyl-sn-glycerol-3-phosphate acyltransferase epsilon (Agpat5, Q9D1E8); 1-acyl-sn-glycerol-3-phosphate acyltransferase epsilon (Agpat5, Q8CGN6); Phosphatidate cytidylyltransferase 2 (Cds2, Q99L43); Phosphatidate cytidylyltransferase 2 (Cds2, Q6NSU1); CDP-diacylglycerol--glycerol-3-phosphate 3-phosphatidyltransferase, mitochondrial (Pgs1, Q8BHF7); CDP-diacylglycerol--glycerol-3-phosphate 3-phosphatidyltransferase, mitochondrial (Pgs1, Q8R4R7); Phosphatidylglycerophosphatase and protein-tyrosine phosphatase 1 (Ptpmt1, Q66GT5); Phosphatidylglycerophosphatase and protein-tyrosine phosphatase 1 (Ptpmt1, Q9D622); Glycerol-3-phosphate acyltransferase; Cardiolipin synthase

Genes in the diagram
Gpam, Crls1

Metabolites
Coenzyme A; Cytidine monophosphate; Cytidine triphosphate; Dihydroxyacetone phosphate; Eicosatrienoyl-CoA; Glycerol 3-phosphate; Hydrogen Ion; Linoleoyl-CoA; NAD; NADH; PG(16:0/16:0); Phosphate; Pyrophosphate; Water

References
PMID 3027100, PMID 3755721, PMID 3015943, PMID 1721057, PMID 16682971, PMID 16141072